EMBL GEMs Enterococcus pallens ATCC BAA 351: Nucleotides and nucleic acids
Organism: Enterococcus pallens ATCC BAA 351
12 reactions and 7 genes.
The model file names no subsystems; reactions are grouped by the subsystem or pathway that their identifiers have in BiGG, VMH, KEGG or MetaCyc, so a group may be only a fragment of its pathway.

1. 3  nucleotidase  3  AMP (3NUCLE1), EC 3.1.3.6
   H2O + 3'-AMP => Adenosine + Phosphate  (cytosol)
   Genes: WP_010756784.1

2. 3  nucleotidase  3  UMP (3NUCLE2), EC 3.1.3.6
   H2O + 3'-UMP => Phosphate + Uridine  (cytosol)
   Genes: WP_010756784.1

3. 3  nucleotidase  3  cMP (3NUCLE3), EC 3.1.3.6
   H2O + 3'-cmp => Cytidine + Phosphate  (cytosol)
   Genes: WP_010756784.1

4. 3  nucleotidase  guanosine 3  phosphate (3NUCLE4), EC 3.1.3.6
   H2O + 3'-GMP => Guanosine + Phosphate  (cytosol)
   Genes: WP_010756784.1

5. Deoxycytidine kinase (ADADir), EC 2.7.1.145, 2.7.1.213, 2.7.1.74
   ATP + Deoxycytidine => ADP + DCMP + H+  (cytosol)
   Genes: WP_010755102.1

6. NAD kinase  GTP (NADK1), EC 2.7.1.23
   GTP + NAD+ => GDP + H+ + NADP+  (cytosol)
   Genes: WP_010759666.1

7. NAD kinase  dATP (NADK2), EC 2.7.1.23
   DATP + NAD+ => DADP + H+ + NADP+  (cytosol)
   Genes: WP_010759666.1

8. NAD kinase  dGTP (NADK3), EC 2.7.1.23
   DGTP + NAD+ => DGDP + H+ + NADP+  (cytosol)
   Genes: WP_010759666.1

9. NAD kinase  dCTP (NADK4), EC 2.7.1.23
   DCTP + NAD+ => DCDP + H+ + NADP+  (cytosol)
   Genes: WP_010759666.1

10. NAD kinase  dTTP (NADK5), EC 2.7.1.23
   DTTP + NAD+ => DTDP + H+ + NADP+  (cytosol)
   Genes: WP_010759666.1

11. Phosphoribosylformylglycinamidine synthase (PRFGS_1), EC 6.3.5.3
   ATP + N2-Formyl-N1-(5-phospho-D-ribosyl)glycinamide + L-Glutamine + H2O => ADP + 2-(Formamido)-N1-(5-phospho-D-ribosyl)acetamidine + L-Glutamate + 2 H+ + Phosphate  (cytosol)
   Genes: WP_010758866.1 and WP_010758867.1 and WP_010758868.1

12. Phosphoribosylaminoimidazole synthetase (PRAIS_1), EC 6.3.3.1
   ATP + 2-(Formamido)-N1-(5-phospho-D-ribosyl)acetamidine => ADP + 5-amino-1-(5-phospho-D-ribosyl)imidazole + H+ + Phosphate  (cytosol)
   Genes: WP_010758870.1